Porphyrin and chlorophyll metabolism in Lactobacillus sp. HMSC078F07
Subsystem of Lactobacillus sp. HMSC078F07 (Tjmoutinho/Lactobacillus), a genome-scale metabolic model of Lactobacillus sp. HMSC078F07. It holds 14 reactions and 3 genes.
The model file names no subsystems; reactions are grouped by the subsystem or pathway that their identifiers have in BiGG, VMH, KEGG or MetaCyc, so a group may be only a fragment of its pathway.

reaction | equation | compartment | EC | gene rule | PMID
L-Glutamate:tRNA(Glu) ligase (AMP-forming) | ATP + L-Glutamate + tRNA-Glu → PPi + AMP + H+ + L-Glutamyl-tRNA-Glu | cytosol | 6.1.1.17, 6.1.1.24 | 1715181_._3_._peg_._2866 | -
Coproporphyrinogen:oxygen oxidoreductase(decarboxylating) | O2 + 2 H+ + CoproporphyrinogenIII ⇌ 2 H2O + 2 CO2 + ProtoporphyrinogenIX | cytosol | 1.3.3.3 | 1715181_._3_._peg_._2006 | -
protoheme ferro-lyase (protoporphyrin-forming) | Protoporphyrin + Fe2+ ⇌ Heme + 2 H+ | cytosol | 4.99.1.1 | 1715181_._3_._peg_._1021 | -
Protoporphyrinogen-IX:oxygen oxidoreductase | 6 H2O + 2 Protoporphyrin → 3 O2 + 2 ProtoporphyrinogenIX | cytosol | 1.3.3.4 | - | -
Nicotinate-nucleotide:dimethylbenzimidazole phospho-D-ribosyltransferase | Nicotinate ribonucleotide + Dimethylbenzimidazole → H+ + Niacin + alpha-Ribazole 5'-phosphate | cytosol | 2.4.2.21 | - | -
alpha-ribazole 5-phosphate phosphatase | H2O + alpha-Ribazole 5'-phosphate → Phosphate + alpha-Ribazole | cytosol | 3.1.3.73 | - | -
Adenosylcobalamin 5'-phosphate synthase | alpha-Ribazole + Adenosylcobinamide-GDP → H+ + GMP + Calomide | cytosol | 2.7.8.26 | - | -
ATP:cobinamide Cobeta-adenosyltransferase | ATP + H+ + Cobinamide → Triphosphate + Adenosyl cobinamide | cytosol | 2.5.1.17 | - | -
rxn04413 | GTP + Adenosyl cobinamide → GDP + H+ + Adenosyl cobinamide phosphate | cytosol | 2.7.1.156 | - | -
Adenosyl cobinamide phosphate guanyltransferase | GTP + Adenosyl cobinamide phosphate → PPi + H+ + Adenosylcobinamide-GDP | cytosol | 2.7.7.62 | - | -
Uroporphyrinogen-III carboxy-lyase | 4 CO2 + CoproporphyrinogenIII → 4 H+ + UroporphyrinogenIII | cytosol | 4.1.1.37 | - | -
S-Adenosyl-L-methionine:uroporphyrin-III C-methyltransferase | 2 S-Adenosyl-L-methionine + UroporphyrinogenIII → 2 S-Adenosyl-homocysteine + H+ + Precorrin 2 | cytosol | 2.1.1.107 | - | -
S-Adenosyl-L-methionine:uroporphyrin-III C-methyltransferase | NAD + Precorrin 2 → NADH + 2 H+ + Sirohydrochlorin | cytosol | 1.3.1.76 | - | -
S-Adenosyl-L-methionine:uroporphyrin-III C-methyltransferase | Sirohydrochlorin + Fe2+ → 2 H+ + Siroheme | cytosol | 4.99.1.4 | - | -

Genes: 1715181_._3_._peg_._2866, 1715181_._3_._peg_._2006, 1715181_._3_._peg_._1021